A KEGG organism pathway
Organism: Nocardioides rotundus (Prokaryotes > Bacteria > Actinomycetota > Nocardioides)
Derived from the reference map by orthology, which does not show that the pathway is active here.
Only part of this genome's gene assignments is listed here. (part 1 of 2)

[Reaction sequence 1]
Step 1: beta-D-Glucose 6-phosphate <=> D-Glucono-1,5-lactone 6-phosphate. beta-D-Glucose 6-phosphate + NADP+ <=> D-Glucono-1,5-lactone 6-phosphate + NADPH + H+ (R02736, EC 1.1.1.363, 1.1.1.49). Catalysed by glucose-6-phosphate 1-dehydrogenase: zwf (K8W59_09435), zwf (K8W59_18430). Alternatively: beta-D-Glucose 6-phosphate + NAD+ <=> D-Glucono-1,5-lactone 6-phosphate + NADH + H+ (R10907, EC 1.1.1.363). Catalysed by glucose-6-phosphate 1-dehydrogenase: zwf.
Step 2: D-Glucono-1,5-lactone 6-phosphate <=> 6-Phospho-D-gluconate. D-Glucono-1,5-lactone 6-phosphate + H2O <=> 6-Phospho-D-gluconate (R02035, EC 3.1.1.31). Catalysed by 6-phosphogluconolactonase: pgl (K8W59_09445).
Step 3: 6-Phospho-D-gluconate <=> D-Ribulose 5-phosphate. 6-Phospho-D-gluconate + NADP+ <=> D-Ribulose 5-phosphate + CO2 + NADPH + H+ (R01528, EC 1.1.1.44). Catalysed by 6-phosphogluconate dehydrogenase: gnd (K8W59_00015). Alternatively: 6-Phospho-D-gluconate + NAD+ <=> D-Ribulose 5-phosphate + CO2 + NADH + H+ (R10221, EC 1.1.1.343). Catalysed by 6-phosphogluconate dehydrogenase: gnd.
Step 4: D-Ribulose 5-phosphate <=> D-Xylulose 5-phosphate (R01529, EC 5.1.3.1). Catalysed by ribulose-phosphate 3-epimerase: rpe (K8W59_07735).
Step 5: From the product of step 3: D-Ribulose 5-phosphate <=> D-Ribose 5-phosphate. D-Ribose 5-phosphate <=> D-Ribulose 5-phosphate (R01056, EC 5.3.1.6). Catalysed by ribose 5-phosphate isomerase B: K8W59_14445.
Step 6: D-Ribose 5-phosphate + D-Xylulose 5-phosphate <=> Sedoheptulose 7-phosphate + D-Glyceraldehyde 3-phosphate. Sedoheptulose 7-phosphate + D-Glyceraldehyde 3-phosphate <=> D-Ribose 5-phosphate + D-Xylulose 5-phosphate (R01641, EC 2.2.1.1). Catalysed by transketolase: tkt (K8W59_09420).
Step 7: Sedoheptulose 7-phosphate + D-Glyceraldehyde 3-phosphate <=> D-Erythrose 4-phosphate + D-Fructose 6-phosphate (R08575, EC 2.2.1.2). Catalysed by transaldolase: tal (K8W59_09425).
Step 8: D-Erythrose 4-phosphate + D-Xylulose 5-phosphate <=> D-Fructose 6-phosphate + D-Glyceraldehyde 3-phosphate. D-Fructose 6-phosphate + D-Glyceraldehyde 3-phosphate <=> D-Erythrose 4-phosphate + D-Xylulose 5-phosphate (R01067, EC 2.2.1.1). Catalysed by transketolase: tkt.
Step 9: D-Fructose 6-phosphate <=> alpha-D-Glucose 6-phosphate. alpha-D-Glucose 6-phosphate <=> D-Fructose 6-phosphate (R13199, EC 5.3.1.9). Catalysed by glucose-6-phosphate isomerase: pgi (K8W59_09430).
Step 10: alpha-D-Glucose 6-phosphate <=> beta-D-Glucose 6-phosphate (R02739, EC 5.3.1.9). Catalysed by glucose-6-phosphate isomerase: pgi.

[Reaction sequence 2 (genes listed for only part of it)]
Step 1: Acetyl-CoA <=> Pyruvate. 2 Reduced ferredoxin + Acetyl-CoA + CO2 + 2 H+ <=> 2 Oxidized ferredoxin + Pyruvate + CoA (R01196, EC 1.2.7.11). Catalysed by 2-oxoglutarate/2-oxoacid ferredoxin oxidoreductase subunit alpha: K8W59_01780; 2-oxoglutarate/2-oxoacid ferredoxin oxidoreductase subunit beta: K8W59_01775.
Step 2: Pyruvate <=> Phosphoenolpyruvate. ATP + Pyruvate + H2O <=> AMP + Phosphoenolpyruvate + Orthophosphate (R00199, EC 2.7.9.2). Catalysed by pyruvate, water dikinase: ppsA (K8W59_10005). Alternatively: ATP + Pyruvate + Orthophosphate <=> AMP + Phosphoenolpyruvate + Diphosphate (R00206, EC 2.7.9.1). Catalysed by pyruvate, orthophosphate dikinase: ppdK (K8W59_10955), K8W59_19870.
Step 3: Phosphoenolpyruvate <=> Oxaloacetate. Reaction R00345.
Alternative to steps 2-3: Pyruvate <=> Oxaloacetate. ATP + Pyruvate + HCO3- <=> ADP + Orthophosphate + Oxaloacetate (R00344, EC 6.4.1.1). Catalysed by pyruvate carboxylase: K8W59_12455.
Step 4: Oxaloacetate <=> (S)-Malate. (S)-Malate + NAD+ <=> Oxaloacetate + NADH + H+ (R00342, EC 1.1.1.37). Catalysed by malate dehydrogenase: K8W59_12660.
Step 5: (S)-Malate <=> Fumarate. (S)-Malate <=> Fumarate + H2O (R01082, EC 4.2.1.2). Catalysed by fumarate hydratase, class I: K8W59_03845; fumarate hydratase, class II: K8W59_03815.
Step 6: Fumarate <=> Succinate. Quinone + Succinate <=> Hydroquinone + Fumarate (R02164, EC 1.3.5.1). Catalysed by succinate dehydrogenase flavoprotein subunit: K8W59_12620; succinate dehydrogenase iron-sulfur subunit: K8W59_12625.
Step 7: Succinate <=> Succinyl-CoA. ATP + Succinate + CoA <=> ADP + Orthophosphate + Succinyl-CoA (R00405, EC 6.2.1.5). Catalysed by succinyl-CoA synthetase alpha subunit: sucD (K8W59_12710); succinyl-CoA synthetase beta subunit: sucC (K8W59_12715).
Step 8: Succinyl-CoA <=> 2-Oxoglutarate. 2 Reduced ferredoxin + Succinyl-CoA + CO2 + 2 H+ <=> 2 Oxidized ferredoxin + 2-Oxoglutarate + CoA (R01197, EC 1.2.7.11, 1.2.7.3). Catalysed by 2-oxoglutarate/2-oxoacid ferredoxin oxidoreductase subunit alpha: K8W59_01780; 2-oxoglutarate/2-oxoacid ferredoxin oxidoreductase subunit beta: K8W59_01775.
Step 9: 2-Oxoglutarate <=> Isocitrate. Isocitrate + NADP+ <=> 2-Oxoglutarate + CO2 + NADPH + H+ (R00267, EC 1.1.1.42). Catalysed by isocitrate dehydrogenase: K8W59_12650.
Step 10: Isocitrate <=> cis-Aconitate. Isocitrate <=> cis-Aconitate + H2O (R01900, EC 4.2.1.3). Catalysed by aconitate hydratase A / 2-methylisocitrate dehydratase: acnA (K8W59_09825).
Step 11: cis-Aconitate <=> Citrate. Citrate <=> cis-Aconitate + H2O (R01325, EC 4.2.1.3). Catalysed by aconitate hydratase A / 2-methylisocitrate dehydratase: acnA.
Step 12: Citrate <=> (3S)-Citryl-CoA. Reaction R01322.
Step 13: (3S)-Citryl-CoA <=> Oxaloacetate + Acetyl-CoA. Reaction R00354.

[Reaction sequence 3 (genes listed for only part of it)]
Step 1: CO2 + D-Ribulose 1,5-bisphosphate <=> 3-Phospho-D-glycerate. Reaction R00024.
Step 2: 3-Phospho-D-glycerate <=> 3-Phospho-D-glyceroyl phosphate. ATP + 3-Phospho-D-glycerate <=> ADP + 3-Phospho-D-glyceroyl phosphate (R01512, EC 2.7.2.3). Catalysed by phosphoglycerate kinase: K8W59_09470.
Step 3: 3-Phospho-D-glyceroyl phosphate <=> D-Glyceraldehyde 3-phosphate. D-Glyceraldehyde 3-phosphate + Orthophosphate + NAD+ <=> 3-Phospho-D-glyceroyl phosphate + NADH + H+ (R01061, EC 1.2.1.12). Catalysed by glyceraldehyde 3-phosphate dehydrogenase (phosphorylating): gap (K8W59_09475).
Step 4: D-Glyceraldehyde 3-phosphate <=> Glycerone phosphate (R01015, EC 5.3.1.1). Catalysed by triosephosphate isomerase (TIM): tpiA (K8W59_09465).
Step 5: D-Glyceraldehyde 3-phosphate + Glycerone phosphate <=> D-Fructose 1,6-bisphosphate. D-Fructose 1,6-bisphosphate <=> Glycerone phosphate + D-Glyceraldehyde 3-phosphate (R01068, EC 4.1.2.13). Catalysed by fructose-bisphosphate aldolase, class II: K8W59_11570, fbaA (K8W59_15940).
Step 6: D-Fructose 1,6-bisphosphate <=> D-Fructose 6-phosphate. D-Fructose 1,6-bisphosphate + H2O <=> D-Fructose 6-phosphate + Orthophosphate (R00762, EC 3.1.3.11). Catalysed by fructose-1,6-bisphosphatase II: glpX (K8W59_03930).
Step 7: D-Fructose 6-phosphate + D-Glyceraldehyde 3-phosphate <=> D-Erythrose 4-phosphate + D-Xylulose 5-phosphate. Reaction R01067 (tkt), as in step 8 of reaction sequence 1.
Step 8: D-Erythrose 4-phosphate + Glycerone phosphate <=> Sedoheptulose 1,7-bisphosphate. Sedoheptulose 1,7-bisphosphate <=> Glycerone phosphate + D-Erythrose 4-phosphate (R01829, EC 4.1.2.13). Catalysed by fructose-bisphosphate aldolase, class II: K8W59_11570, fbaA.
Step 9: From the product of step 7: D-Erythrose 4-phosphate + D-Fructose 6-phosphate <=> Sedoheptulose 7-phosphate + D-Glyceraldehyde 3-phosphate. Reaction R08575 (tal), as in step 7 of reaction sequence 1.
Step 10: From the product of step 8: Sedoheptulose 1,7-bisphosphate <=> Sedoheptulose 7-phosphate. Reaction R01845.
Step 11: Sedoheptulose 7-phosphate + D-Glyceraldehyde 3-phosphate <=> D-Ribose 5-phosphate + D-Xylulose 5-phosphate. Reaction R01641 (tkt), as in step 6 of reaction sequence 1.
Step 12: D-Ribose 5-phosphate <=> D-Ribulose 5-phosphate. Reaction R01056 (K8W59_14445), as in step 5 of reaction sequence 1.
Step 13: From the product of step 11: D-Xylulose 5-phosphate <=> D-Ribulose 5-phosphate. Reaction R01529 (rpe), as in step 4 of reaction sequence 1.
Step 14: D-Ribulose 5-phosphate <=> D-Ribulose 1,5-bisphosphate. Reaction R01523.

[Reaction sequence 4 (genes listed for only part of it)]
Step 1: Glycine <=> L-Serine. 5,10-Methylenetetrahydrofolate + Glycine + H2O <=> Tetrahydrofolate + L-Serine (R00945, EC 2.1.2.1). Catalysed by glycine hydroxymethyltransferase: K8W59_07140.
Step 2: L-Serine <=> Hydroxypyruvate. L-Serine + Glyoxylate <=> Hydroxypyruvate + Glycine (R00588, EC 2.6.1.45). Catalysed by alanine-glyoxylate transaminase / serine-glyoxylate transaminase / serine-pyruvate transaminase: K8W59_13605.
Step 3: Hydroxypyruvate <=> D-Glycerate. Reaction R01388.
Step 4: D-Glycerate <=> 2-Phospho-D-glycerate. D-Glycerate + ATP <=> 2-Phospho-D-glycerate + ADP (R08572, EC 2.7.1.165). Catalysed by glycerate 2-kinase: K8W59_13060, K8W59_15845.
Step 5: 2-Phospho-D-glycerate <=> Phosphoenolpyruvate. 2-Phospho-D-glycerate <=> Phosphoenolpyruvate + H2O (R00658, EC 4.2.1.11). Catalysed by enolase 1/2/3: eno (K8W59_03545).
Step 6: Phosphoenolpyruvate <=> Oxaloacetate. Reaction R00345.
Step 7: Oxaloacetate <=> (S)-Malate. Reaction R00342 (K8W59_12660), as in step 4 of reaction sequence 2.
Step 8: (S)-Malate <=> L-Malyl-CoA. Reaction R01256.
Step 9: L-Malyl-CoA <=> Glyoxylate. L-Malyl-CoA <=> Acetyl-CoA + Glyoxylate (R00473, EC 4.1.3.24). Catalysed by malyl-CoA/(S)-citramalyl-CoA lyase: K8W59_01590.
Step 10: Glyoxylate <=> Glycine. Reaction R00588 (K8W59_13605), as in step 2 of reaction sequence 4.

[Reaction sequence 5]
Step 1: 5-Amino-6-(1-D-ribitylamino)uracil <=> 5-Amino-5-(4-hydroxybenzyl)-6-(D-ribitylimino)-5,6-dihydrouracil. 5-Amino-6-(1-D-ribitylamino)uracil + L-Tyrosine + S-Adenosyl-L-methionine <=> 5-Amino-5-(4-hydroxybenzyl)-6-(D-ribitylimino)-5,6-dihydrouracil + Iminoglycine + L-Methionine + 5'-Deoxyadenosine (R12161, EC 2.5.1.147). Catalysed by FO synthase: K8W59_12810.
Step 2: 5-Amino-5-(4-hydroxybenzyl)-6-(D-ribitylimino)-5,6-dihydrouracil <=> 7,8-Didemethyl-8-hydroxy-5-deazariboflavin. 5-Amino-5-(4-hydroxybenzyl)-6-(D-ribitylimino)-5,6-dihydrouracil + S-Adenosyl-L-methionine <=> 7,8-Didemethyl-8-hydroxy-5-deazariboflavin + Ammonia + L-Methionine + 5'-Deoxyadenosine (R12162, EC 4.3.1.32). Catalysed by FO synthase: K8W59_12810.
Step 3: New starting compound: (2S)-2-Phospholactate <=> (2S)-Lactyl-2-diphospho-5'-guanosine. (2S)-2-Phospholactate + GTP <=> (2S)-Lactyl-2-diphospho-5'-guanosine + Diphosphate (R09397, EC 2.7.7.68). Catalysed by 2-phospho-L-lactate/phosphoenolpyruvate guanylyltransferase: cofC (K8W59_13710).
Step 4: (2S)-Lactyl-2-diphospho-5'-guanosine + 7,8-Didemethyl-8-hydroxy-5-deazariboflavin <=> Coenzyme F420-0. 7,8-Didemethyl-8-hydroxy-5-deazariboflavin + (2S)-Lactyl-2-diphospho-5'-guanosine <=> Coenzyme F420-0 + GMP (R09398, EC 2.7.8.28). Catalysed by LPPG:FO 2-phospho-L-lactate transferase: cofD (K8W59_12195).
Step 5: Coenzyme F420-0 <=> Coenzyme F420-1. Coenzyme F420-0 + GTP + L-Glutamate <=> Coenzyme F420-1 + GDP + Orthophosphate (R09399, EC 6.3.2.31). Catalysed by dehydro coenzyme F420 reductase / coenzyme F420-0:L-glutamate ligase / coenzyme F420-1:gamma-L-glutamate ligase: cofE (K8W59_12200).
Step 6: Coenzyme F420-1 <=> Coenzyme F420. Coenzyme F420-1 + GTP + L-Glutamate <=> Coenzyme F420 + GDP + Orthophosphate (R09400, EC 6.3.2.34). Catalysed by dehydro coenzyme F420 reductase / coenzyme F420-0:L-glutamate ligase / coenzyme F420-1:gamma-L-glutamate ligase: cofE.

[Reaction sequence 6 (genes listed for only part of it)]
Step 1: Phenylacetic acid <=> Phenylacetyl-CoA. ATP + Phenylacetic acid + CoA <=> AMP + Diphosphate + Phenylacetyl-CoA (R02539, EC 6.2.1.30). Catalysed by phenylacetate-CoA ligase: paaF (K8W59_04155).
Step 2: Phenylacetyl-CoA <=> 2-(1,2-Epoxy-1,2-dihydrophenyl)acetyl-CoA. Phenylacetyl-CoA + Oxygen + NADPH + H+ <=> 2-(1,2-Epoxy-1,2-dihydrophenyl)acetyl-CoA + H2O + NADP+ (R09838, EC 1.14.13.149). Catalysed by ring-1,2-phenylacetyl-CoA epoxidase subunit PaaA: paaA (K8W59_13130); ring-1,2-phenylacetyl-CoA epoxidase subunit PaaB: paaB (K8W59_13125); ring-1,2-phenylacetyl-CoA epoxidase subunit PaaC: paaC (K8W59_13120); ring-1,2-phenylacetyl-CoA epoxidase subunit PaaD: paaJ (K8W59_13115).
Step 3: 2-(1,2-Epoxy-1,2-dihydrophenyl)acetyl-CoA <=> 2-Oxepin-2(3H)-ylideneacetyl-CoA (R09837, EC 5.3.3.18). Catalysed by 2-(1,2-epoxy-1,2-dihydrophenyl)acetyl-CoA isomerase: K8W59_04310.
Step 4: 2-Oxepin-2(3H)-ylideneacetyl-CoA <=> 3-Oxo-5,6-dehydrosuberyl-CoA semialdehyde. Reaction R09836.
Step 5: 3-Oxo-5,6-dehydrosuberyl-CoA semialdehyde <=> 3-Oxo-5,6-dehydrosuberyl-CoA. Reaction R09820.
Step 6: 3-Oxo-5,6-dehydrosuberyl-CoA <=> 5-Carboxy-2-pentenoyl-CoA. 3-Oxo-5,6-dehydrosuberyl-CoA + CoA <=> 5-Carboxy-2-pentenoyl-CoA + Acetyl-CoA (R09839, EC 2.3.1.223). Catalysed by 2-(1,2-epoxy-1,2-dihydrophenyl)acetyl-CoA isomerase: K8W59_04310.
Step 7: 5-Carboxy-2-pentenoyl-CoA <=> (3S)-3-Hydroxyadipyl-CoA. 5-Carboxy-2-pentenoyl-CoA + H2O <=> (3S)-3-Hydroxyadipyl-CoA (R06942, EC 4.2.1.17). Catalysed by enoyl-CoA hydratase: K8W59_10905; 3-hydroxyacyl-CoA dehydrogenase / enoyl-CoA hydratase / 3-hydroxybutyryl-CoA epimerase: K8W59_00735.
Step 8: (3S)-3-Hydroxyadipyl-CoA <=> 3-Oxoadipyl-CoA. (3S)-3-Hydroxyadipyl-CoA + NAD+ <=> 3-Oxoadipyl-CoA + NADH + H+ (R06941, EC 1.1.1.157, 1.1.1.35). Catalysed by 3-hydroxybutyryl-CoA dehydrogenase: K8W59_11110; 3-hydroxyacyl-CoA dehydrogenase / enoyl-CoA hydratase / 3-hydroxybutyryl-CoA epimerase: K8W59_00735.
Step 9: 3-Oxoadipyl-CoA <=> Succinyl-CoA. Reaction R00829.

[Reaction sequence 7 (genes listed for only part of it)]
Step 1: Sulfate <=> Adenylyl sulfate. ATP + Sulfate <=> Diphosphate + Adenylyl sulfate (R00529, EC 2.7.7.4). Catalysed by sulfate adenylyltransferase subunit 1: cysN (K8W59_15490); sulfate adenylyltransferase subunit 2: cysD (K8W59_15485); sulfate adenylyltransferase: cysC (K8W59_15475).
Step 2: Adenylyl sulfate <=> 3'-Phosphoadenylyl sulfate. Reaction R00509.
Step 3: 3'-Phosphoadenylyl sulfate <=> Sulfite. Thioredoxin + 3'-Phosphoadenylyl sulfate <=> Thioredoxin disulfide + Sulfite + Adenosine 3',5'-bisphosphate (R02021, EC 1.8.4.8). Catalysed by phosphoadenosine phosphosulfate reductase: K8W59_07125.
Step 4: Sulfite <=> Hydrogen sulfide. Hydrogen sulfide + 6 Oxidized ferredoxin + 3 H2O <=> Sulfite + 6 Reduced ferredoxin + 6 H+ (R00859, EC 1.8.7.1). Catalysed by sulfite reductase (ferredoxin): K8W59_07135.

[Reaction sequence 8 (genes listed for only part of it)]
Step 1: Catechol <=> cis,cis-Muconate. Catechol + Oxygen <=> cis,cis-Muconate (R00817, EC 1.13.11.1). Catalysed by catechol 1,2-dioxygenase: catA (K8W59_01915).
Step 2: cis,cis-Muconate <=> (S)-5-Oxo-2,5-dihydrofuran-2-acetate. Reaction R06989.
Step 3: (S)-5-Oxo-2,5-dihydrofuran-2-acetate <=> 2-Oxo-2,3-dihydrofuran-5-acetate (R06990, EC 5.3.3.4). Catalysed by muconolactone D-isomerase: catC (K8W59_01910).
Step 4: 2-Oxo-2,3-dihydrofuran-5-acetate <=> 3-Oxoadipate. 2-Oxo-2,3-dihydrofuran-5-acetate + H2O <=> 3-Oxoadipate (R02991, EC 3.1.1.24). Catalysed by 3-oxoadipate enol-lactonase / 4-carboxymuconolactone decarboxylase: pcaC (K8W59_17635).

[Reaction sequence 9 (genes listed for only part of it)]
Step 1: Nitrate <=> Nitrite. Nitrite + Acceptor + H2O <=> Nitrate + Reduced acceptor (R00798, EC 1.7.99.-). Catalysed by nitrate reductase / nitrite oxidoreductase, alpha subunit: K8W59_19405; nitrate reductase / nitrite oxidoreductase, beta subunit: narH (K8W59_19400); nitrate reductase gamma subunit: narI (K8W59_19390). Alternatively: Nitrate + Hydroquinone <=> Nitrite + Quinone + H2O (R09497, EC 1.7.5.1). Catalysed by nitrate reductase / nitrite oxidoreductase, alpha subunit: K8W59_19405; nitrate reductase / nitrite oxidoreductase, beta subunit: narH; nitrate reductase gamma subunit: narI.
Step 2: Nitrite <=> Ammonia. Reaction R00787 or R05712.

[Further reactions]
Acetyl-CoA <=> Malonyl-CoA. ATP + Acetyl-CoA + HCO3- <=> ADP + Orthophosphate + Malonyl-CoA (R00742, EC 6.4.1.2). Catalysed by acetyl-CoA carboxylase, biotin carboxylase subunit: K8W59_19860; acetyl-CoA/propionyl-CoA/long-chain acyl-CoA carboxylase, biotin carboxylase, biotin carboxyl carrier protein: K8W59_12420.
3-Hydroxypropionyl-CoA <=> Propenoyl-CoA. 3-Hydroxypropionyl-CoA <=> Propenoyl-CoA + H2O (R03045, EC 4.2.1.17). Catalysed by enoyl-CoA hydratase: K8W59_10905; 3-hydroxyacyl-CoA dehydrogenase / enoyl-CoA hydratase / 3-hydroxybutyryl-CoA epimerase: K8W59_00735.
Propanoyl-CoA <=> (S)-Methylmalonyl-CoA. ATP + Propanoyl-CoA + HCO3- <=> ADP + Orthophosphate + (S)-Methylmalonyl-CoA (R01859, EC 6.4.1.3). Catalysed by acetyl-CoA/propionyl-CoA/long-chain acyl-CoA carboxylase, biotin carboxylase, biotin carboxyl carrier protein: K8W59_12420; propionyl-CoA/long-chain acyl-CoA carboxylase carboxyl transferase subunit: K8W59_12360; acyl-CoA carboxylase epsilon subunit: K8W59_12365.
(S)-Methylmalonyl-CoA <=> (R)-Methylmalonyl-CoA. (R)-Methylmalonyl-CoA <=> (S)-Methylmalonyl-CoA (R02765, EC 5.1.99.1). Catalysed by methylmalonyl-CoA/ethylmalonyl-CoA epimerase: mce (K8W59_11000).
(R)-Methylmalonyl-CoA <=> Succinyl-CoA (R00833, EC 5.4.99.2). Catalysed by methylmalonyl-CoA mutase: scpA (K8W59_12605), K8W59_12610.
Propanoyl-CoA <=> L-erythro-3-Methylmalyl-CoA. Propanoyl-CoA + Glyoxylate <=> L-erythro-3-Methylmalyl-CoA (R00934, EC 4.1.3.24). Catalysed by malyl-CoA/(S)-citramalyl-CoA lyase: K8W59_01590.
(3S)-Citramalyl-CoA <=> Acetyl-CoA + Pyruvate (R00237, EC 4.1.3.25). Catalysed by malyl-CoA/(S)-citramalyl-CoA lyase: K8W59_01590.
Crotonoyl-CoA <=> (S)-3-Hydroxybutanoyl-CoA. (S)-3-Hydroxybutanoyl-CoA <=> Crotonoyl-CoA + H2O (R03026, EC 4.2.1.17). Catalysed by enoyl-CoA hydratase: K8W59_10905; 3-hydroxyacyl-CoA dehydrogenase / enoyl-CoA hydratase / 3-hydroxybutyryl-CoA epimerase: K8W59_00735.
(S)-3-Hydroxybutanoyl-CoA <=> Acetoacetyl-CoA. (S)-3-Hydroxybutanoyl-CoA + NAD+ <=> Acetoacetyl-CoA + NADH + H+ (R01975, EC 1.1.1.35). Catalysed by 3-hydroxyacyl-CoA dehydrogenase / enoyl-CoA hydratase / 3-hydroxybutyryl-CoA epimerase: K8W59_00735.
Acetoacetyl-CoA <=> Acetyl-CoA. 2 Acetyl-CoA <=> CoA + Acetoacetyl-CoA (R00238, EC 2.3.1.9). Catalysed by acetyl-CoA C-acetyltransferase: K8W59_00730, K8W59_09700, K8W59_10995, K8W59_14535, K8W59_19810.
(2S)-Ethylmalonyl-CoA <=> (2R)-Ethylmalonyl-CoA (R09979, EC 5.1.99.1). Catalysed by methylmalonyl-CoA/ethylmalonyl-CoA epimerase: mce.
(2R)-Ethylmalonyl-CoA <=> (2S)-Methylsuccinyl-CoA (R09292, EC 5.4.99.63). Catalysed by ethylmalonyl-CoA mutase: K8W59_11225.
Oxaloacetate + Acetyl-CoA <=> Citrate. Citrate + CoA <=> Acetyl-CoA + H2O + Oxaloacetate (R00351, EC 2.3.3.1). Catalysed by citrate synthase: K8W59_02205, K8W59_05380.
Isocitrate <=> Oxalosuccinate. Isocitrate + NADP+ <=> Oxalosuccinate + NADPH + H+ (R01899, EC 1.1.1.42). Catalysed by isocitrate dehydrogenase: K8W59_12650.
Oxalosuccinate <=> 2-Oxoglutarate. Oxalosuccinate <=> 2-Oxoglutarate + CO2 (R00268, EC 1.1.1.42). Catalysed by isocitrate dehydrogenase: K8W59_12650.
2-Oxoglutarate <=> L-Glutamate. L-Glutamate + NADP+ + H2O <=> 2-Oxoglutarate + Ammonia + NADPH + H+ (R00248, EC 1.4.1.13). Catalysed by glutamate synthase (NADPH) large chain: gltB (K8W59_10590); glutamate synthase (NADPH) small chain: K8W59_10585.
5-Oxopentanoate <=> Glutarate. 5-Oxopentanoate + NAD+ + H2O <=> Glutarate + NADH + H+ (R02401, EC 1.2.1.20). Catalysed by succinate-semialdehyde dehydrogenase / glutarate-semialdehyde dehydrogenase: K8W59_04915, K8W59_08475, K8W59_12855.
(S)-2-Hydroxyglutarate <=> 2-Oxoglutarate. (S)-2-Hydroxyglutarate + Quinone <=> 2-Oxoglutarate + Hydroquinone (R12217, EC 1.1.5.13). Catalysed by (S)-2-hydroxyglutarate dehydrogenase: lhgO (K8W59_02950), lhgO (K8W59_19985).
Glutaryl-CoA <=> Crotonoyl-CoA. Glutaryl-CoA + Electron-transferring flavoprotein <=> Crotonoyl-CoA + Reduced electron-transferring flavoprotein + CO2 (R02488, EC 1.3.8.6). Catalysed by glutaryl-CoA dehydrogenase: K8W59_18480.
L-Lysine <=> D-Lysine (R00460, EC 5.1.1.10). Catalysed by amino-acid racemase: K8W59_15300.
Benzoate <=> (1R,6S)-1,6-Dihydroxycyclohexa-2,4-diene-1-carboxylate. Benzoate + NADH + H+ + Oxygen <=> (1R,6S)-1,6-Dihydroxycyclohexa-2,4-diene-1-carboxylate + NAD+ (R05621, EC 1.14.12.10). Catalysed by benzoate/toluate 1,2-dioxygenase subunit alpha: benA (K8W59_01930); benzoate/toluate 1,2-dioxygenase subunit beta: benB (K8W59_01935).
Toluate <=> cis-1,2-Dihydroxy-4-methylcyclohexa-3,5-diene-1-carboxylate. Toluate + Oxygen + NADH + H+ <=> cis-1,2-Dihydroxy-4-methylcyclohexa-3,5-diene-1-carboxylate + NAD+ (R05290, EC 1.14.12.-). Catalysed by benzoate/toluate 1,2-dioxygenase subunit alpha: benA; benzoate/toluate 1,2-dioxygenase subunit beta: benB.
o-Toluate <=> 1,2-Dihydroxy-6-methylcyclohexa-3,5-dienecarboxylate. o-Toluate + Oxygen + NADH + H+ <=> 1,2-Dihydroxy-6-methylcyclohexa-3,5-dienecarboxylate + NAD+ (R05428, EC 1.14.12.-). Catalysed by benzoate/toluate 1,2-dioxygenase subunit alpha: benA; benzoate/toluate 1,2-dioxygenase subunit beta: benB.
m-Methylbenzoate <=> 1,6-Dihydroxy-5-methylcyclohexa-2,4-dienecarboxylate. m-Methylbenzoate + NADH + Oxygen + H+ <=> 1,6-Dihydroxy-5-methylcyclohexa-2,4-dienecarboxylate + NAD+ (R05665, EC 1.14.12.-). Catalysed by benzoate/toluate 1,2-dioxygenase subunit alpha: benA; benzoate/toluate 1,2-dioxygenase subunit beta: benB.
Acetate <=> Acetyl-CoA. ATP + Acetate + CoA <=> AMP + Diphosphate + Acetyl-CoA (R00235, EC 6.2.1.1). Catalysed by acetyl-CoA synthetase: K8W59_07055, acs (K8W59_17245).
Formate + Tetrahydrofolate <=> 10-Formyltetrahydrofolate. Tetrahydrofolate + Formate + ATP <=> ADP + Orthophosphate + 10-Formyltetrahydrofolate (R00943, EC 6.3.4.3). Catalysed by formate--tetrahydrofolate ligase: K8W59_17875.
10-Formyltetrahydrofolate <=> 5,10-Methenyltetrahydrofolate. 5,10-Methenyltetrahydrofolate + H2O <=> 10-Formyltetrahydrofolate + H+ (R01655, EC 3.5.4.9). Catalysed by methylenetetrahydrofolate dehydrogenase (NADP+) / methenyltetrahydrofolate cyclohydrolase: K8W59_12670.
5,10-Methenyltetrahydrofolate <=> 5,10-Methylenetetrahydrofolate. 5,10-Methylenetetrahydrofolate + NADP+ <=> 5,10-Methenyltetrahydrofolate + NADPH (R01220, EC 1.5.1.5). Catalysed by methylenetetrahydrofolate dehydrogenase (NADP+) / methenyltetrahydrofolate cyclohydrolase: K8W59_12670.
5,10-Methylenetetrahydrofolate <=> 5-Methyltetrahydrofolate. 5-Methyltetrahydrofolate + NAD+ <=> 5,10-Methylenetetrahydrofolate + NADH + H+ (R07168, EC 1.5.1.54). Catalysed by methylenetetrahydrofolate reductase (NADH): K8W59_00265, metF (K8W59_05710).
Maleic acid <=> Fumarate (R01087, EC 5.2.1.1). Catalysed by maleate isomerase: K8W59_04945.
(2R)-O-Phospho-3-sulfolactate <=> (2R)-3-Sulfolactate. (2R)-O-Phospho-3-sulfolactate + H2O <=> (2R)-3-Sulfolactate + Orthophosphate (R05789, EC 3.1.3.71). Catalysed by 2-phosphosulfolactate phosphatase: K8W59_00355.
(2R)-3-Sulfolactate <=> 3-Sulfopyruvate. (2R)-3-Sulfolactate + NAD+ <=> 3-Sulfopyruvate + NADH + H+ (R07136, EC 1.1.1.37). Catalysed by malate dehydrogenase: K8W59_12660.
L-Aspartate <=> 4-Phospho-L-aspartate. ATP + L-Aspartate <=> ADP + 4-Phospho-L-aspartate (R00480, EC 2.7.2.4). Catalysed by aspartate kinase: K8W59_17400.
4-Phospho-L-aspartate <=> L-Aspartate 4-semialdehyde. L-Aspartate 4-semialdehyde + Orthophosphate + NADP+ <=> 4-Phospho-L-aspartate + NADPH + H+ (R02291, EC 1.2.1.11). Catalysed by aspartate-semialdehyde dehydrogenase: K8W59_17395.
Trimethylamine <=> 2-(Methylthio)ethanesulfonate. Trimethylamine + Coenzyme M <=> 2-(Methylthio)ethanesulfonate + Dimethylamine (R09124, EC 2.1.1.250). Catalysed by trimethylamine---corrinoid protein Co-methyltransferase: K8W59_00295.
3-Oxopropanoate <=> Acetyl-CoA. 3-Oxopropanoate + CoA + NAD+ <=> Acetyl-CoA + CO2 + NADH + H+ (R00705, EC 1.2.1.18, 1.2.1.27). Catalysed by malonate-semialdehyde dehydrogenase (acetylating) / methylmalonate-semialdehyde dehydrogenase: K8W59_14345.
3-Oxopropanoate <=> Acetyl-CoA. 3-Oxopropanoate + CoA + NADP+ <=> Acetyl-CoA + CO2 + NADPH + H+ (R00706, EC 1.2.1.18). Catalysed by malonate-semialdehyde dehydrogenase (acetylating) / methylmalonate-semialdehyde dehydrogenase: K8W59_14345.
Ectoine <=> N(alpha)-Acetyl-L-2,4-diaminobutyrate. Ectoine + H2O <=> N(alpha)-Acetyl-L-2,4-diaminobutyrate (R09800, EC 3.5.4.44). Catalysed by ectoine hydrolase: K8W59_04940.
(Z)-But-2-ene-1,2,3-tricarboxylate <=> (2S,3R)-3-Hydroxybutane-1,2,3-tricarboxylate. (2S,3R)-3-Hydroxybutane-1,2,3-tricarboxylate <=> (Z)-But-2-ene-1,2,3-tricarboxylate + H2O (R04425, EC 4.2.1.99). Catalysed by aconitate hydratase A / 2-methylisocitrate dehydratase: acnA.
Glycolate <=> Glyoxylate. Glycolate + Oxygen <=> Glyoxylate + Hydrogen peroxide (R00475, EC 1.1.3.15). Catalysed by glycolate dehydrogenase FAD-linked subunit: K8W59_13620.
Glycolate <=> Glyoxylate. Glycolate + Acceptor <=> Glyoxylate + Reduced acceptor (R00476, EC 1.1.99.14). Catalysed by glycolate dehydrogenase FAD-linked subunit: K8W59_13620.
Fumarate + Acetoacetate <=> 4-Fumarylacetoacetate. Acetoacetate + Fumarate <=> 4-Fumarylacetoacetate + H2O (R01364, EC 3.7.1.2). Catalysed by fumarylacetoacetase: K8W59_01850.
Pyruvate <=> Phosphoenolpyruvate. ATP + Pyruvate <=> ADP + Phosphoenolpyruvate (R00200, EC 2.7.1.40). Catalysed by pyruvate kinase: pyk (K8W59_10580).
Phosphoenolpyruvate <=> Enolpyruvoyl-2-diphospho-5'-guanosine. Phosphoenolpyruvate + GTP <=> Enolpyruvoyl-2-diphospho-5'-guanosine + Diphosphate (R12646, EC 2.7.7.105). Catalysed by 2-phospho-L-lactate/phosphoenolpyruvate guanylyltransferase: cofC.
Enolpyruvoyl-2-diphospho-5'-guanosine + 7,8-Didemethyl-8-hydroxy-5-deazariboflavin <=> Dehydro coenzyme F420-0. Enolpyruvoyl-2-diphospho-5'-guanosine + 7,8-Didemethyl-8-hydroxy-5-deazariboflavin <=> GMP + Dehydro coenzyme F420-0 (R12648, EC 2.7.8.28). Catalysed by LPPG:FO 2-phospho-L-lactate transferase: cofD.
Dehydro coenzyme F420-0 <=> Coenzyme F420-0. Coenzyme F420-0 + FMN <=> Dehydro coenzyme F420-0 + Reduced FMN (R12720, EC 1.3.8.17). Catalysed by dehydro coenzyme F420 reductase / coenzyme F420-0:L-glutamate ligase / coenzyme F420-1:gamma-L-glutamate ligase: cofE.
Pyruvate <=> Acetyl-CoA. Pyruvate + CoA + NAD+ <=> Acetyl-CoA + CO2 + NADH + H+ (R00209, EC 1.2.1.104). Catalysed by pyruvate dehydrogenase E1 component: aceE (K8W59_06295); dihydrolipoyl dehydrogenase: lpdA (K8W59_06920), lpdA (K8W59_12475); pyruvate dehydrogenase E2 component (dihydrolipoyllysine-residue acetyltransferase): sucB (K8W59_06915).

Name of this pathway: Microbial metabolism in diverse environments - Nocardioides rotundus
KEGG pathway nro01120
Class: Pathway map
